erythritol biosynthesis I in an organism or community that the file does not name
Subsystem of DL (cumbof/muODE), a genome-scale metabolic model of an organism or community that the file does not name. It holds 5 reactions and 7 genes.

- NADP + Ethanol ⇌ H+ + NADPH + Acetaldehyde in the cytosol. Ethanol:NADP+ oxidoreductase (EC 1.1.1.2), encoded by CP102280_1_1058 or CP102280_1_1227 or CP102280_1_1331 or CP102280_1_1912 or CP102280_1_34 or CP102280_1_472. KEGG R00746; MetaNetX MNXR95726.
- NADP + Glycerol ⇌ H+ + NADPH + D-Glyceraldehyde in the cytosol. Glycerol:NADP+ oxidoreductase (EC 1.1.1.2), encoded by CP102280_1_1058 or CP102280_1_1227 or CP102280_1_1331 or CP102280_1_159 or CP102280_1_1912 or CP102280_1_34 or CP102280_1_472. KEGG R01041; MetaNetX MNXR95711.
- NADPH + Mevaldate → NADP + Mevalonic acid in the cytosol. (R)-Mevalonate:NADP+ oxidoreductase (EC 1.1.1.2), encoded by CP102280_1_1058 or CP102280_1_1227 or CP102280_1_1331 or CP102280_1_1912 or CP102280_1_34 or CP102280_1_472. KEGG R02247; MetaNetX MNXR107404.
- NADP + Tryptophol ⇌ H+ + NADPH + Indoleacetaldehyde in the cytosol. indole-3-ethanol:NADP+ oxidoreductase (EC 1.1.1.2), encoded by CP102280_1_1058 or CP102280_1_1227 or CP102280_1_1331 or CP102280_1_1912 or CP102280_1_34 or CP102280_1_472. KEGG R02680; MetaNetX MNXR107662.
- NADP + 6-Hydroxyhexanoate ⇌ H+ + NADPH + 6-Oxohexanoate in the cytosol. 6-Hydroxyhexanoate:NADP+ oxidoreductase (EC 1.1.1.2), encoded by CP102280_1_1058 or CP102280_1_1227 or CP102280_1_1331 or CP102280_1_1912 or CP102280_1_34 or CP102280_1_472. KEGG R05231; MetaNetX MNXR109407.